Lysine degradation - Xanthomonas citri pv. fuscans
KEGG pathway xfu00310
Organism: Xanthomonas citri pv. fuscans (Prokaryotes > Bacteria > other Gammaproteobacteria > Xanthomonas)
Derived from the reference map by orthology, which does not show that the pathway is active here.
Class: Metabolism > Amino acid metabolism

[Reactions]
* 5-Oxopentanoate <=> Glutarate. 5-Oxopentanoate + NAD+ + H2O <=> Glutarate + NADH + H+ (R02401, EC 1.2.1.20). Catalysed by succinate-semialdehyde dehydrogenase / glutarate-semialdehyde dehydrogenase: XFF4834R_chr24530.
* Glutaryl-CoA => Crotonoyl-CoA. Glutaryl-CoA + Electron-transferring flavoprotein <=> Crotonoyl-CoA + Reduced electron-transferring flavoprotein + CO2 (R02488, EC 1.3.8.6). Catalysed by glutaryl-CoA dehydrogenase: XFF4834R_chr30260.
* Crotonoyl-CoA => (S)-3-Hydroxybutanoyl-CoA. (S)-3-Hydroxybutanoyl-CoA <=> Crotonoyl-CoA + H2O (R03026, EC 4.2.1.17). Catalysed by 3-hydroxyacyl-CoA dehydrogenase / enoyl-CoA hydratase / 3-hydroxybutyryl-CoA epimerase: fadJ (XFF4834R_chr31830).
* (S)-3-Hydroxybutanoyl-CoA <=> Acetoacetyl-CoA. (S)-3-Hydroxybutanoyl-CoA + NAD+ <=> Acetoacetyl-CoA + NADH + H+ (R01975, EC 1.1.1.35). Catalysed by 3-hydroxyacyl-CoA dehydrogenase / enoyl-CoA hydratase / 3-hydroxybutyryl-CoA epimerase: fadJ.
* Acetoacetyl-CoA => Acetyl-CoA. 2 Acetyl-CoA <=> CoA + Acetoacetyl-CoA (R00238, EC 2.3.1.9). Catalysed by acetyl-CoA C-acetyltransferase: fadI (XFF4834R_chr01840), atoB (XFF4834R_chr31520).
* L-Lysine <=> D-Lysine (R00460, EC 5.1.1.10). Catalysed by amino-acid racemase: XFF4834R_chr19310.
* L-2-Aminoadipate 6-semialdehyde <=> L-2-Aminoadipate (R13037). Catalysed by L-aminoadipate-semialdehyde dehydrogenase: XFF4834R_chr19380.
* 2-Oxoadipate => (R)-2-Hydroxyglutarate. 2-Oxoadipate + Oxygen <=> (R)-2-Hydroxyglutarate + CO2 (R13011, EC 1.13.11.93). Catalysed by 2-oxoadipate dioxygenase/decarboxylase: XFF4834R_chr37400.
* [Dihydrolipoyllysine-residue succinyltransferase] S-glutaryldihydrolipoyllysine => Glutaryl-CoA. Glutaryl-CoA + Enzyme N6-(dihydrolipoyl)lysine <=> CoA + [Dihydrolipoyllysine-residue succinyltransferase] S-glutaryldihydrolipoyllysine (R02571, EC 2.3.1.61). Catalysed by 2-oxoglutarate dehydrogenase E2 component (dihydrolipoamide succinyltransferase): sucB (XFF4834R_chr29810).
* Enzyme N6-(dihydrolipoyl)lysine => Enzyme N6-(lipoyl)lysine. Enzyme N6-(dihydrolipoyl)lysine + NAD+ <=> Enzyme N6-(lipoyl)lysine + NADH + H+ (R07618, EC 1.8.1.4). Catalysed by dihydrolipoyl dehydrogenase: XFF4834R_chr29820, lpdA (XFF4834R_chr35550).
* 4-Trimethylammoniobutanal => 4-Trimethylammoniobutanoate. 4-Trimethylammoniobutanal + NAD+ + H2O <=> 4-Trimethylammoniobutanoate + NADH + H+ (R03283, EC 1.2.1.3). Catalysed by aldehyde dehydrogenase (NAD+): XFF4834R_chr08850, XFF4834R_chr41130.
